A KEGG organism pathway
Organism: Lactobacillus sp. IBH004 (Prokaryotes > Bacteria > Bacilli > Lactobacillus)
Projected from a reference pathway through KEGG orthologs, so not all of it need apply to this organism.
Only part of this genome's gene assignments is listed here.

## Reaction sequence 1 (genes listed for only part of it)
1. L-Aspartate => 4-Phospho-L-aspartate. Reaction R00480.
2. 4-Phospho-L-aspartate => L-Aspartate 4-semialdehyde. Reaction R02291.
3. L-Aspartate 4-semialdehyde => (2S,4S)-4-Hydroxy-2,3,4,5-tetrahydrodipicolinate. L-Aspartate 4-semialdehyde + Pyruvate <=> (2S,4S)-4-Hydroxy-2,3,4,5-tetrahydrodipicolinate + H2O (R10147, EC 4.3.3.7). Catalysed by 4-hydroxy-tetrahydrodipicolinate synthase: dapA (LDX54_02255).
4. (2S,4S)-4-Hydroxy-2,3,4,5-tetrahydrodipicolinate => 2,3,4,5-Tetrahydrodipicolinate. 2,3,4,5-Tetrahydrodipicolinate + NAD+ + H2O <=> (2S,4S)-4-Hydroxy-2,3,4,5-tetrahydrodipicolinate + NADH + H+ (R04198, EC 1.17.1.8). Catalysed by 4-hydroxy-tetrahydrodipicolinate reductase: dapB (LDX54_02260). Alternatively: 2,3,4,5-Tetrahydrodipicolinate + NADP+ + H2O <=> (2S,4S)-4-Hydroxy-2,3,4,5-tetrahydrodipicolinate + NADPH + H+ (R04199, EC 1.17.1.8). Catalysed by 4-hydroxy-tetrahydrodipicolinate reductase: dapB.
5. 2,3,4,5-Tetrahydrodipicolinate => N-Acetyl-L-2-amino-6-oxopimelate. 2,3,4,5-Tetrahydrodipicolinate + Acetyl-CoA + H2O <=> N-Acetyl-L-2-amino-6-oxopimelate + CoA (R04364, EC 2.3.1.89). Catalysed by tetrahydrodipicolinate N-acetyltransferase: dapD (LDX54_02245).
6. N-Acetyl-L-2-amino-6-oxopimelate => N6-Acetyl-LL-2,6-diaminoheptanedioate. Reaction R04467.
7. N6-Acetyl-LL-2,6-diaminoheptanedioate => LL-2,6-Diaminoheptanedioate. Reaction R02733.
8. LL-2,6-Diaminoheptanedioate <=> meso-2,6-Diaminoheptanedioate (R02735, EC 5.1.1.7). Catalysed by diaminopimelate epimerase: dapF (LDX54_02230).
9. meso-2,6-Diaminoheptanedioate => L-Lysine. meso-2,6-Diaminoheptanedioate <=> L-Lysine + CO2 (R00451, EC 4.1.1.20). Catalysed by diaminopimelate decarboxylase: lysA (LDX54_02240).

## Reaction sequence 2 (genes listed for only part of it)
1. Glycerone phosphate <=> D-Glyceraldehyde 3-phosphate. D-Glyceraldehyde 3-phosphate <=> Glycerone phosphate (R01015, EC 5.3.1.1). Catalysed by triosephosphate isomerase (TIM): tpiA (LDX54_07675).
2. D-Glyceraldehyde 3-phosphate <=> 3-Phospho-D-glyceroyl phosphate. D-Glyceraldehyde 3-phosphate + Orthophosphate + NAD+ <=> 3-Phospho-D-glyceroyl phosphate + NADH + H+ (R01061, EC 1.2.1.12). Catalysed by glyceraldehyde 3-phosphate dehydrogenase (phosphorylating): gap (LDX54_02365), gap (LDX54_07685).
3. 3-Phospho-D-glyceroyl phosphate <=> 3-Phospho-D-glycerate. Reaction R01512.
4. 3-Phospho-D-glycerate <=> 2-Phospho-D-glycerate. Reaction R01518.
5. 2-Phospho-D-glycerate <=> Phosphoenolpyruvate. 2-Phospho-D-glycerate <=> Phosphoenolpyruvate + H2O (R00658, EC 4.2.1.11). Catalysed by enolase 1/2/3: eno (LDX54_05940).
6. Phosphoenolpyruvate => Pyruvate. ATP + Pyruvate <=> ADP + Phosphoenolpyruvate (R00200, EC 2.7.1.40). Catalysed by pyruvate kinase: pyk (LDX54_06760).

## Further reactions
3-Methyl-2-oxobutanoic acid <=> L-Valine. L-Valine + 2-Oxoglutarate <=> 3-Methyl-2-oxobutanoic acid + L-Glutamate (R01214, EC 2.6.1.42). Catalysed by branched-chain amino acid aminotransferase: LDX54_02125.
(S)-3-Methyl-2-oxopentanoic acid <=> L-Isoleucine. L-Isoleucine + 2-Oxoglutarate <=> (S)-3-Methyl-2-oxopentanoic acid + L-Glutamate (R02199, EC 2.6.1.42). Catalysed by branched-chain amino acid aminotransferase: LDX54_02125.
3-Dehydroquinate => 3-Dehydroshikimate. 3-Dehydroquinate <=> 3-Dehydroshikimate + H2O (R03084, EC 4.2.1.10). Catalysed by 3-dehydroquinate dehydratase I: aroD (LDX54_01265).
L-Methionine => S-Adenosyl-L-methionine. Orthophosphate + Diphosphate + S-Adenosyl-L-methionine <=> ATP + L-Methionine + H2O (R00177, EC 2.5.1.6). Catalysed by S-adenosylmethionine synthetase: metK (LDX54_04900).
D-Xylulose 5-phosphate <=> D-Ribulose 5-phosphate. D-Ribulose 5-phosphate <=> D-Xylulose 5-phosphate (R01529, EC 5.1.3.1). Catalysed by ribulose-phosphate 3-epimerase: rpe (LDX54_05540).
D-Ribulose 5-phosphate <=> D-Ribose 5-phosphate. D-Ribose 5-phosphate <=> D-Ribulose 5-phosphate (R01056, EC 5.3.1.6). Catalysed by ribose 5-phosphate isomerase A: rpiA (LDX54_08440).
D-Fructose 6-phosphate <=> D-Fructose 1,6-bisphosphate. ATP + D-Fructose 6-phosphate <=> ADP + D-Fructose 1,6-bisphosphate (R00756, EC 2.7.1.11). Catalysed by 6-phosphofructokinase 1: pfkA (LDX54_06765).
L-Aspartate => L-Asparagine. ATP + L-Aspartate + Ammonia <=> AMP + Diphosphate + L-Asparagine (R00483, EC 6.3.1.1). Catalysed by aspartate--ammonia ligase: asnA (LDX54_00910).
L-Aspartate => L-Asparagine. ATP + L-Aspartate + L-Glutamine + H2O <=> AMP + Diphosphate + L-Asparagine + L-Glutamate (R00578, EC 6.3.5.4). Catalysed by asparagine synthase (glutamine-hydrolysing): asnB (LDX54_03030).
L-Glutamate => L-Glutamine. ATP + L-Glutamate + Ammonia <=> ADP + Orthophosphate + L-Glutamine (R00253, EC 6.3.1.2). Catalysed by glutamine synthetase: glnA (LDX54_05325).
L-Leucine <=> 4-Methyl-2-oxopentanoate. L-Leucine + 2-Oxoglutarate <=> 4-Methyl-2-oxopentanoate + L-Glutamate (R01090, EC 2.6.1.42). Catalysed by branched-chain amino acid aminotransferase: LDX54_02125.

Name of this pathway: Biosynthesis of amino acids - Lactobacillus sp. IBH004
KEGG pathway lach01230
Class: Pathway map

This map presents a modular architecture of the biosynthesis pathways of twenty amino acids, which may be viewed as consisting of the core part and its extensions. The core part is the KEGG module for conversion of three-carbon compounds from glyceraldehyde-3P to pyruvate, together with the pathways around serine and glycine. This KEGG module is the most conserved one in the KEGG MODULE database and is found in almost all the completely sequenced genomes. The extensions are the pathways containing the reaction modules RM001, RM033, RM032, and RM002 for biosynthesis of branched-chain amino acids (left) and basic amino acids (bottom), and the pathways for biosynthesis of histidine and aromatic amino acids (top right). It is interesting to note that the so-called essential amino acids that cannot be synthesized in human and other organisms generally appear in these extensions. Furthermore, the bottom extension of basic amino acids appears to be most divergent containing multiple pathways for lysine biosynthesis and multiple gene sets for arginine biosynthesis.

## Modules complete in this genome
Formaldehyde assimilation, ribulose monophosphate pathway (M00345)
Glycolysis, core module involving three-carbon compounds (M00002)
Lysine biosynthesis, acetyl-DAP pathway, aspartate => lysine (M00525)
Pentose phosphate pathway, archaea, fructose-6P => ribose-5P (M00580)
